Transport [c, er] in Saccharomyces cerevisiae S288C
Subsystem of Model Exported from COBRA Toolbox (hongzhonglu/yeast_GEM_multi_omics_analysis), a genome-scale metabolic model of Saccharomyces cerevisiae S288C. It holds 27 reactions and 3 genes.

1. 1D-myo-inositol 1-phosphate transport (r_1562)
   1D-myo-inositol 1-phosphate (s_0127) ⇌ 1D-myo-inositol 1-phosphate (s_0126)  (cytoplasm)

2. ADP transport (r_1645)
   ADP (s_0394) ⇌ ADP (s_0395)  (cytoplasm)

3. ATP transport (r_1661)
   ATP (s_0434) ⇌ ATP (s_0435)  (cytoplasm)

4. CO2 transport (r_1691)
   carbon dioxide (s_0456) ⇌ carbon dioxide (s_0457)  (cytoplasm)

5. coenzyme A transport (r_1698)
   coenzyme A (s_0529) ⇌ coenzyme A (s_0530)  (cytoplasm)

6. dolichol phosphate transport (r_1748)
   dolichyl phosphate (s_0645) ⇌ dolichyl phosphate (s_0646)  (cytoplasm)

7. ergosta-5,6,22,24,(28)-tetraen-3beta-ol transport (r_1754)
   ergosta-5,7,22,24(28)-tetraen-3beta-ol (s_0662) ⇌ ergosta-5,7,22,24(28)-tetraen-3beta-ol (s_0663)  (cytoplasm)

8. ergosterol transport (r_1758)
   ergosterol (s_0667) ⇌ ergosterol (s_0666)  (cytoplasm)

9. H+ diffusion (r_1825)
   H+ (s_0794) ⇌ H+ (s_0795)  (cytoplasm)

10. hexacosanoyl-CoA transport (r_1833)
   hexacosanoyl-CoA (s_0816) ⇌ hexacosanoyl-CoA (s_0817)  (cytoplasm)

11. mannan transport (r_1932)
   mannan (s_1107) ⇌ mannan (s_1108)  (cytoplasm)

12. NADP(+) transport (r_1963)
   NADP(+) (s_1207) ⇌ NADP(+) (s_1208)  (cytoplasm)

13. NADPH transport (r_1964)
   NADPH (s_1212) ⇌ NADPH (s_1213)  (cytoplasm)

14. O2 transport (r_1977)
   oxygen (s_1275) ⇌ oxygen (s_1276)  (cytoplasm)

15. palmitoyl-CoA transport (r_1995)
   palmitoyl-CoA (s_1302) ⇌ palmitoyl-CoA (s_1303)  (cytoplasm)

16. squalene transport (r_2053)
   squalene (s_1447) ⇌ squalene (s_1448)  (cytoplasm)

17. squalene-2,3-epoxide transport (r_2054)
   (S)-2,3-epoxysqualene (s_0038) ⇌ (S)-2,3-epoxysqualene (s_0037)  (cytoplasm)

18. tetracosanoyl-CoA transport (r_2063)
   tetracosanoyl-CoA (s_1479) ⇌ tetracosanoyl-CoA (s_1480)  (cytoplasm)

19. water diffusion (r_2094)
   H2O (s_0803) ⇌ H2O (s_0804)  (cytoplasm)
   Genes: AQY2 or AQY1

20. long-chain base transport (r_4055)
   long-chain base backbone (s_3726) → long-chain base backbone (s_3727)  (cytoplasm)
   Note: pseudo-reaction part of the SLIMEr formalism (PR #112); units in mg/gDWh

21. long-chain base phosphate transport (r_4056)
   long-chain base phosphate backbone (s_3728) → long-chain base phosphate backbone (s_3729)  (cytoplasm)
   Note: pseudo-reaction part of the SLIMEr formalism (PR #112); units in mg/gDWh

22. Manganese-transporting ATPase 1 (EC 3.6.3.-) (r_4181)
   ATP + H2O + Mn(2+) ⇌ ADP + H+ + phosphate + Mn(2+)  (cytoplasm)
   Genes: SPF1
   Note: added after new annotation (PR #142)

23. acetate transport (r_4602)
   acetate (s_0362) ⇌ acetate (s_0363)  (cytoplasm)

24. O-phosphoethanolamine transport (r_4606)
   H+ (s_0794) + O-phosphoethanolamine (s_1239) ⇌ H+ (s_0795) + O-phosphoethanolamine (s_1240)  (cytoplasm)

25. UMP transport (r_4616)
   UMP (s_1545) ⇌ UMP (s_3781)  (cytoplasm)

26. glutathione transport (r_4618)
   glutathione (s_0750) ⇌ glutathione (s_3831)  (cytoplasm)

27. UDP-D-glucose transport (r_4627)
   UDP-D-glucose (s_1543) ⇌ UDP-D-glucose (s_4015)  (cytoplasm)

Genes: AQY2, AQY1, SPF1